A KEGG organism pathway
Organism: Neisseria wadsworthii (Prokaryotes > Bacteria > Betaproteobacteria > Neisseria)
Projected from a reference pathway through KEGG orthologs, so not all of it need apply to this organism.

## Reaction sequence 1 (genes listed for only part of it)
Step 1: Sulfate => Adenylyl sulfate. ATP + Sulfate <=> Diphosphate + Adenylyl sulfate (R00529, EC 2.7.7.4). Catalysed by sulfate adenylyltransferase subunit 1: H3L96_03495; sulfate adenylyltransferase subunit 2: cysD (H3L96_03485).
Step 2: Adenylyl sulfate => 3'-Phosphoadenylyl sulfate. Reaction R00509. No gene is listed for this step.
Step 3: 3'-Phosphoadenylyl sulfate => Sulfite. Thioredoxin + 3'-Phosphoadenylyl sulfate <=> Thioredoxin disulfide + Sulfite + Adenosine 3',5'-bisphosphate (R02021, EC 1.8.4.8). Catalysed by phosphoadenosine phosphosulfate reductase: H3L96_03480.
Step 4: Sulfite => Hydrogen sulfide. Hydrogen sulfide + 3 NADP+ + 3 H2O <=> Sulfite + 3 NADPH + 3 H+ (R00858, EC 1.8.1.2). Catalysed by sulfite reductase (NADPH) flavoprotein alpha-component: H3L96_03500; sulfite reductase (NADPH) hemoprotein beta-component: cysI (H3L96_03490).

## Further reactions
  Thiosulfate => Tetrathionate. 2 Thiosulfate + 2 Ferricytochrome c <=> Tetrathionate + 2 Ferrocytochrome c (R00029, EC 1.8.2.2). Catalysed by thiosulfate dehydrogenase: H3L96_01800.
  Hydrogen sulfide => L-Cysteine. O-Acetyl-L-serine + Hydrogen sulfide <=> L-Cysteine + Acetate (R00897, EC 2.5.1.47). Catalysed by cysteine synthase: cysK (H3L96_07270).

Name of this pathway: Sulfur cycle - Neisseria wadsworthii
KEGG pathway nwd01320
Class: Pathway map

Sulfur is one of the six most common chemical elements CHNOPS that constitute living organisms. This map shows a biogeochemical cycle of sulfur compounds and how different microorganisms are responsible for chemical transformations under different environments including atmospheric, hydrospheric and lithospheric environments. Details of chemical reactions and responsible enzymes are shown in map00920 for Sulfur metabolism. Here chemical transformations are represented by KEGG modules, including sulfur reduction from elemental sulfur to hydrogen sulfide by sulfur-reducing bacteria and archaea, sulfide oxidation from hydrogen sulfide to elemental sulfur by sulfur-oxidizing phototrophs, sulfur oxidataion from thiosulfate to sulfate by sulfur-oxidizing chemotrophs, dissimilatory sulfate reduction by sulfate-reducing bacteria and archaea, and assimilatory sulfate reduction by both prokaryotes and eukaryotes excluding animals.

## Modules complete in this genome
  Cysteine biosynthesis, serine => cysteine (M00021)
